Nitrogen metabolism in [Clostridium] sp. CAG:269 (metagenomic species pangenome msp_0578)
Subsystem of Gut microbiome atlas model msp_0578, a genome-scale metabolic model of [Clostridium] sp. CAG:269 (metagenomic species pangenome msp_0578). It holds 4 reactions.
The model file names no subsystems; reactions are grouped by the subsystem or pathway that their identifiers have in BiGG, VMH, KEGG or MetaCyc, so a group may be only a fragment of its pathway.

- NADH + 2 H+ + Hydroxylamine -> H2O + NAD + NH3 in the cytosol. Ammonia:(acceptor) oxidoreductase (EC 1.7.1.10, 1.7.99.1), no gene assigned.
- ADP + Carbamoylphosphate -> ATP + H+ + Carbamate in the cytosol. ATP:carbamate phosphotransferase (EC 2.7.2.2), no gene assigned.
- 2 H+ + Nitrite + Cytochrome c2+ -> H2O + Cytochrome c3+ + NO in the cytosol. Ferrocytochrome-c:oxygen oxidoreductase (EC 1.7.2.1), no gene assigned.
- 2 H2O + NH3 + 6 Cytochrome c3+ -> 8 H+ + Nitrite + 6 Cytochrome c2+ in the cytosol. ammonia:ferricytochrome-c oxidoreductase (EC 1.7.2.2), no gene assigned.